Synthesis and degradation of ketone bodies in Helicobacter pylori Aklavik117
Subsystem of Path2Models BMID000000142149, a genome-scale metabolic model of Helicobacter pylori Aklavik117. It holds 2 reactions and 3 genes.
The model assigns no subsystems; reactions are grouped by the KEGG pathway of their KEGG reaction, so a group may be only a fragment of its pathway. Arrows are two-way because the pipeline did not curate directions.

reaction | equation | compartment | EC | gene rule | PMID
succinyl-CoA:acetoacetate CoA-transferase | acetoacetate + succinyl-CoA(5-) <-> acetoacetyl-CoA(4-) + succinate(2-) | intracellular | 2.8.3.5 | HPAKL117_03265 or HPAKL117_03270 | -
Acetyl-CoA:acetyl-CoA C-acetyltransferase | CoA + acetoacetyl-CoA(4-) <-> 2 acetyl-CoA(4-) | intracellular | 2.3.1.16, 2.3.1.9 | HPAKL117_03260 | -

Genes: HPAKL117_03260, HPAKL117_03265, HPAKL117_03270